De Novo Triacylglycerol Biosynthesis TG(22:0/i-17:0/i-15:0) (SMP0036644, PW037546)

Organism: Homo sapiens
Category: Metabolic

Summary:
A triglyceride (TG, triacylglycerol, TAG, or triacylglyceride) is an ester derived from glycerol and three fatty acids. Triglycerides are the main constituents of body fat in humans and other animals, as well as vegetable fat. They are also present in the blood to enable the bidirectional transference of adipose fat and blood glucose from the liver, and are a major component of human skin oils. (Wikipedia) De novo biosynthesis of triglycerides is also known as the phosphatidic acid pathway, and it is mainly associated with the liver and adipose tissue. All membrane-localized enzymes are coloured dark green in the image. First, dihydroxyacetone phosphate (or glycerone phosphate) from glycolysis is used by the cytosolic enzyme glycerol-3-phosphate dehydrogenase [NAD(+)] to synthesize sn-glycerol 3-phosphate. Second, the mitochondrial outer membrane enzyme glycerol-3-phosphate acyltransferase esterifies an acyl-group to the sn-1 position of sn-glycerol 3-phosphate to form 1-acyl-sn-glycerol 3-phosphate (lysophosphatidic acid or LPA). The next three steps are localized to the endoplasmic reticulum membrane. The enzyme 1-acyl-sn-glycerol-3-phosphate acyltransferase converts LPA into phosphatidic acid (1,2-diacyl-sn-glycerol 3-phosphate) by esterifying an acyl-group to the sn-2 position of the glycerol backbone. Next, magnesium-dependent phosphatidate phosphatase catalyzes the conversion of phosphatidic acid into diacylglycerol. Last, the enzyme diacylglycerol O-acyltransferase synthesizes triacylglycerol from diacylglycerol and a fatty acyl-CoA.

Proteins:
Glycerol-3-phosphate acyltransferase 1, mitochondrial (GPAM, Q9HCL2); Glycerol-3-phosphate dehydrogenase [NAD(+)], cytoplasmic (GPD1, P21695); 1-acyl-sn-glycerol-3-phosphate acyltransferase alpha (AGPAT1, Q99943); Diacylglycerol O-acyltransferase 1 (DGAT1, O75907); Phosphatidate phosphatase LPIN1 (LPIN1, Q14693)

Metabolites:
Coenzyme A; DG(22:0/i-17:0/0:0); Dihydroxyacetone phosphate; Docosanoyl-CoA; Glycerol 3-phosphate; Hydrogen Ion; Isoheptadecanoyl-CoA; Isopentadecanoyl-CoA; LPA(22:0/0:0); NAD; NADH; PA(22:0/i-17:0); Phosphate; TG(22:0/i-17:0/i-15:0); Water

Reactions:
1. NADH + Dihydroxyacetone phosphate + Hydrogen Ion => NAD + Glycerol 3-phosphate; enzyme: Glycerol-3-phosphate dehydrogenase [NAD(+)], cytoplasmic (GPD1)
2. Docosanoyl-CoA + Glycerol 3-phosphate => Coenzyme A + LPA(22:0/0:0); enzyme: Glycerol-3-phosphate acyltransferase 1, mitochondrial (GPAM)
3. Isoheptadecanoyl-CoA + LPA(22:0/0:0) => Coenzyme A + PA(22:0/i-17:0); enzyme: 1-acyl-sn-glycerol-3-phosphate acyltransferase alpha (AGPAT1)
4. PA(22:0/i-17:0) + Water => DG(22:0/i-17:0/0:0) + Phosphate; enzyme: Phosphatidate phosphatase LPIN1 (LPIN1)
5. DG(22:0/i-17:0/0:0) + Isopentadecanoyl-CoA => Coenzyme A + TG(22:0/i-17:0/i-15:0); enzyme: Diacylglycerol O-acyltransferase 1 (DGAT1)

Linked pathways:
Glycolysis via Dihydroxyacetone phosphate

References:
PMID 18238778, PMID 21873652, PMID 16214399, PMID 8944226, PMID 24549054, PMID 7772607, PMID 14702039, PMID 17974005